NAD metabolism in Escherichia coli EC4439
Subsystem of AGORA2 Escherichia coli EC4439, a genome-scale metabolic model of Escherichia coli EC4439, version 2.01. It holds 20 reactions and 26 genes.

1. L-aspartate oxidase, EC 1.4.3.16
   L-aspartate + H2O + O2 -> Hydrogen peroxide + Ammonium + Oxaloacetate  (cytosol)
   Genes: WP_001094279.1 or ECEC4439_RS09825

2. L-aspartate oxidase, EC 1.4.3.16
   L-aspartate + Fumarate -> H+ + Iminoaspartate + Succinate  (cytosol)

3. quinolinate synthase, EC 4.1.99.-
   Dihydroxyacetone phosphate + Iminoaspartate -> 2 H2O + phosphate + quinolinate(2-)  (cytosol)
   Genes: 1005531.3.773.peg

4. Nicotinate-Nucleotide Diphosphorylase (Carboxylating), EC 2.4.2.19
   2 H+ + 5-Phospho-alpha-D-ribose 1-diphosphate + quinolinate(2-) -> CO2 + Nicotinate D-ribonucleotide + Diphosphate  (cytosol)
   Genes: 1005531.3.86.peg

5. Nicotinate-Nucleotide Adenylyltransferase, EC 2.7.7.1, 2.7.7.18
   ATP + H+ + Nicotinate D-ribonucleotide -> Deamino-NAD+ + Diphosphate  (cytosol)
   Genes: 1005531.3.668.peg

6. NAD synthase (nh3), EC 6.3.1.5, 6.3.5.1
   ATP + Deamino-NAD+ + Ammonium -> AMP + H+ + NAD+ + Diphosphate  (cytosol)
   Genes: 1005531.3.2139.peg

7. NAD Synthase (Glutamine-Hydrolysing), EC 6.3.5.1
   ATP + Deamino-NAD+ + L-glutamine + H2O -> AMP + L-glutamate + H+ + NAD+ + Diphosphate  (cytosol)
   Genes: WP_000970087.1

8. Nicotinate-nucleotide dimethylbenzimidazole phosphoribosyltransferase, EC 2.4.2.21
   5,6-Dimethylbenzimidazole + Nicotinate D-ribonucleotide -> N1-(5-Phospho-alpha-D-ribosyl)-5,6-dimethylbenzimidazole + H+ + Nicotinate  (cytosol)
   Genes: ECEC4439_RS13470 or WP_001193830.1

9. NAPRTase, EC 2.4.2.11
   H+ + Nicotinate + 5-Phospho-alpha-D-ribose 1-diphosphate -> Nicotinate D-ribonucleotide + Diphosphate  (cytosol)
   Genes: ECEC4439_RS20495 or WP_001301736.1

10. Nicotinate D-Ribonucleotide Phosphohydrolase, EC 3.1.3.-, 3.1.3.5
   H2O + Nicotinate D-ribonucleotide -> Nicotinate D-ribonucleoside + phosphate  (cytosol)
   Genes: ECEC4439_RS22855

11. nucleotide phosphatase, EC 2.4.2.1
   H+ + Nicotinate + alpha-D-Ribose 1-phosphate <-> Nicotinate D-ribonucleoside + phosphate  (cytosol)
   Genes: ECEC4439_RS00850 or WP_000224877.1

12. L-aspartate oxidase, EC 1.4.3.16
   L-aspartate + O2 -> Hydrogen peroxide + H+ + Iminoaspartate  (cytosol)
   Genes: 1005531.3.3215.peg

13. NAD Kinase, EC 2.7.1.23
   ATP + NAD+ -> ADP + H+ + NADP+  (cytosol)
   Genes: ECEC4439_RS09665

14. NAD kinase (dTTP), EC 2.7.1.23
   dTTP + NAD+ -> dTDP + H+ + NADP+  (cytosol)
   Genes: ECEC4439_RS09665

15. NADP phosphatase, EC 3.1.3.-, 3.1.3.1, 3.1.3.2
   H2O + NADP+ -> NAD+ + phosphate  (cytosol)
   Genes: WP_001302045.1

16. nicotinamide-nucleotide adenylyltransferase, EC 2.7.7.1, 2.7.7.18
   ATP + H+ + NMN -> NAD+ + Diphosphate  (cytosol)
   Genes: ECEC4439_RS00825 or ECEC4439_RS22145

17. NMN phosphatase, EC 3.1.3.2
   ADP + H+ + NMN -> ATP + N-Ribosylnicotinamide  (cytosol)
   Genes: ECEC4439_RS00825 or ECEC4439_RS25305

18. Purine-Nucleoside Phosphorylase, EC 2.4.2.-, 2.4.2.1
   phosphate + N-Ribosylnicotinamide <-> H+ + Nicotinamide + alpha-D-Ribose 1-phosphate  (cytosol)
   Genes: ECEC4439_RS00850 or WP_000224877.1

19. nicotinamidase, EC 3.5.1.19
   H2O + Nicotinamide -> Nicotinate + Ammonium  (cytosol)
   Genes: ECEC4439_RS14685

20. NAD(P) transhydrogenase (B-specific), EC 1.6.1.1
   NAD+ + NADPH <-> NADH + NADP+  (cytosol)
   Genes: (ECEC4439_RS02915 or WP_001120810.1) or ECEC4439_RS15505 or (ECEC4439_RS15510 or WP_000014036.1)

Genes: WP_001094279.1, ECEC4439_RS09825, 1005531.3.3215.peg, ECEC4439_RS09665, WP_001302045.1, 1005531.3.2139.peg, WP_000970087.1, ECEC4439_RS20495, WP_001301736.1, ECEC4439_RS00825, ECEC4439_RS22145, ECEC4439_RS25305, ECEC4439_RS14685, 1005531.3.668.peg, ECEC4439_RS13470, WP_001193830.1, 1005531.3.86.peg, ECEC4439_RS00850, WP_000224877.1, ECEC4439_RS22855, 1005531.3.773.peg, ECEC4439_RS02915, WP_001120810.1, ECEC4439_RS15505, ECEC4439_RS15510, WP_000014036.1